One subsystem of Path2Models BMID000000142118, a genome-scale metabolic model of Sinorhizobium meliloti GR4: 53 reactions and 45 genes.
The model assigns no subsystems; reactions are grouped by the KEGG pathway of their KEGG reaction, so a group may be only a fragment of its pathway. Arrows are two-way because the pipeline did not curate directions.

- UDP + ADP ⇌ ATP + UMP(2-) in the intracellular. ATP:UMP phosphotransferase (EC 2.7.4.14, 2.7.4.22, 2.7.4.25, 2.7.4.4), encoded by C770_GR4Chr1515 or C770_GR4Chr0263.
- uracil + 5-phosphoribosyl diphosphate ⇌ diphosphate(3-) + UMP(2-) in the intracellular. UMP:diphosphate phospho-alpha-D-ribosyltransferase (EC 2.4.2.9), encoded by C770_GR4Chr0138.
- orotate + 5-phosphoribosyl diphosphate ⇌ diphosphate(3-) + orotidine 5'-phosphate(3-) in the intracellular. Orotidine-5'-phosphate:diphosphate phospho-alpha-D-ribosyl-transferase (EC 2.4.2.10), encoded by C770_GR4Chr0491.
- H(+) + orotidine 5'-phosphate(3-) ⇌ CO(2) + UMP(2-) in the intracellular. orotidine-5'-phosphate carboxy-lyase (UMP-forming) (EC 4.1.1.23), encoded by C770_GR4Chr0340.
- H2O + UMP(2-) ⇌ uridine + phosphate in the intracellular. Uridine 5'-monophosphate phosphohydrolase (EC 3.1.3.1, 3.1.3.2, 3.1.3.25, 3.1.3.31, 3.1.3.5, 3.1.4.16), encoded by C770_GR4Chr1552 or C770_GR4Chr2929.
- H(+) + H2O + cytidine ⇌ NH4(+) + uridine in the intracellular. Cytidine aminohydrolase (EC 3.5.4.5), encoded by C770_GR4Chr0135.
- H(+) + H2O + CTP(3-) ⇌ UTP (3-) + NH4(+) in the intracellular. CTP aminohydrolase (EC 3.5.4.13), encoded by C770_GR4Chr0520.
- 2 H(+) + CTP(3-) + ADP + phosphate ⇌ UTP (3-) + NH4(+) + ATP in the intracellular. UTP:ammonia ligase (ADP-forming) (EC 6.3.4.2), encoded by C770_GR4Chr1460.
- H(+) + H2O + dCTP(3-) ⇌ NH4(+) + dUTP(3-) in the intracellular. dCTP aminohydrolase (EC 3.5.4.13, 3.5.4.14), encoded by C770_GR4Chr0520.
- H2O + dUTP(3-) ⇌ H(+) + diphosphate(3-) + dUMP in the intracellular. dUTP nucleotidohydrolase (EC 3.6.1.19, 3.6.1.23), encoded by C770_GR4Chr0353 or C770_GR4Chr0383.
- dUDP + ADP ⇌ dUMP + ATP in the intracellular. ATP:dUMP phosphotransferase (EC 2.7.4.14, 2.7.4.22, 2.7.4.25, 2.7.4.4, 2.7.4.9, 2.7.4.-), encoded by C770_GR4Chr1635.
- H(+) + dUMP + ADP ⇌ ATP + 2'-deoxyuridine in the intracellular. ATP:deoxyuridine 5'-phosphotransferase (EC 2.7.1.21, 2.7.1.76), encoded by C770_GR4Chr2500.
- H(+) + H2O + 2'-deoxycytidine ⇌ NH4(+) + 2'-deoxyuridine in the intracellular. Deoxycytidine aminohydrolase (EC 3.5.4.14, 3.5.4.5), encoded by C770_GR4Chr0135.
- 2'-deoxyuridine + phosphate ⇌ uracil + 2-deoxy-alpha-D-ribose 1-phosphate(2-) in the intracellular. deoxyuridine:orthophosphate 2-deoxy-D-ribosyltransferase (EC 2.4.2.1, 2.4.2.2, 2.4.2.23, 2.4.2.4), encoded by C770_GR4Chr0136 or C770_GR4Chr0137.
- thymidine + phosphate ⇌ thymine + 2-deoxy-alpha-D-ribose 1-phosphate(2-) in the intracellular. thymidine:phosphate deoxy-alpha-D-ribosyltransferase (EC 2.4.2.2, 2.4.2.4), encoded by C770_GR4Chr0137.
- H2O + pseudouridine 5'-phosphate(2-) ⇌ uracil + D-ribose 5-phosphate in the intracellular. uracil hydro-lyase (adding D-ribose 5-phosphate;pseudouridine-5'-phosphate-forming) (EC 3.2.-.-, 4.2.1.70), encoded by C770_GR4Chr1852.
- (6R)-5,10-methylenetetrahydrofolate + dUMP ⇌ dTMP + dihydrofolate(2-) in the intracellular. 5,10-Methylenetetrahydrofolate:dUMP C-methyltransferase (EC 2.1.1.45), encoded by C770_GR4Chr2181.
- dTDP + ADP ⇌ dTMP + ATP in the intracellular. ATP:dTMP phosphotransferase (EC 2.7.4.12, 2.7.4.9), encoded by C770_GR4Chr1635.
- H2O + dTMP ⇌ thymidine + phosphate in the intracellular. Thymidylate 5'-phosphohydrolase (EC 3.1.3.35, 3.1.3.5), encoded by C770_GR4Chr1552 or C770_GR4Chr2929.
- H(+) + dTMP + ADP ⇌ ATP + thymidine in the intracellular. ATP:thymidine 5'-phosphotransferase (EC 2.7.1.21), encoded by C770_GR4Chr2500.
- diphosphate(3-) + A 3'-phosphopolynucleotide ⇌ UTP (3-) + A 3'-phosphopolynucleotide in the intracellular. UTP:RNA uridylyltransferase (EC 2.7.7.48, 2.7.7.52, 2.7.7.6), encoded by C770_GR4Chr1072 or C770_GR4Chr1364 or C770_GR4Chr1365 or C770_GR4Chr1397.
- UDP + A 3'-phosphopolynucleotide ⇌ A 3'-phosphopolynucleotide + phosphate in the intracellular. polyribonucleotide:phosphate uridylyltransferase (EC 2.7.7.8), encoded by C770_GR4Chr0252.
- A 3'-phosphopolynucleotide + CTP(3-) ⇌ diphosphate(3-) + A 3'-phosphopolynucleotide in the intracellular. CTP:RNA cytidylyltransferase (DNA-directed) (EC 2.7.7.48, 2.7.7.6), encoded by C770_GR4Chr1072 or C770_GR4Chr1364 or C770_GR4Chr1365 or C770_GR4Chr1397.
- CDP + A 3'-phosphopolynucleotide ⇌ A 3'-phosphopolynucleotide + phosphate in the intracellular. polyribonucleotide:phosphate cytidylyltransferase (EC 2.7.7.8), encoded by C770_GR4Chr0252.
- diphosphate(3-) + DNA ⇌ dCTP(3-) + DNA in the intracellular. Deoxycytidine triphosphate:DNA deoxynucleotidyltransferase (DNA-directed) (EC 2.7.7.7), encoded by C770_GR4Chr0006 or C770_GR4Chr0178 or C770_GR4Chr0238 or C770_GR4Chr0343 or C770_GR4Chr1165 or C770_GR4Chr1305 or C770_GR4Chr1634 or C770_GR4Chr3429 or C770_RS24950.
- H(+) + ATP + dCDP ⇌ dCTP(3-) + ADP in the intracellular. ATP:dCDP phosphotransferase (EC 2.7.4.6), encoded by C770_GR4Chr1174.
- diphosphate(3-) + DNA ⇌ dTTP(3-) + DNA in the intracellular. deoxythymidine triphosphate:DNA deoxynucleotidyltransferase (DNA-directed) (EC 2.7.7.7), encoded by C770_GR4Chr0006 or C770_GR4Chr0178 or C770_GR4Chr0238 or C770_GR4Chr0343 or C770_GR4Chr1165 or C770_GR4Chr1305 or C770_GR4Chr1634 or C770_GR4Chr3429 or C770_RS24950.
- H(+) + dTDP + ATP ⇌ dTTP(3-) + ADP in the intracellular. ATP:dTDP phosphotransferase (EC 2.7.4.6), encoded by C770_GR4Chr1174.
- H(+) + diphosphate(3-) + UMP(2-) ⇌ UTP (3-) + H2O in the intracellular. Uridine triphosphate pyrophosphohydrolase (EC 3.1.3.31, 3.1.4.1, 3.6.1.19, 3.6.1.23, 3.6.1.8, 3.6.1.9), encoded by C770_GR4Chr1486 or C770_GR4Chr0383.
- H(+) + UDP + ATP ⇌ UTP (3-) + ADP in the intracellular. ATP:UDP phosphotransferase (EC 2.7.4.6), encoded by C770_GR4Chr1174.
- 2 H(+) + CTP(3-) + ADP + L-glutamate + phosphate ⇌ UTP (3-) + H2O + ATP + L-glutamine zwitterion in the intracellular. UTP:L-glutamine amido-ligase (ADP-forming) (EC 6.3.4.2), encoded by C770_GR4Chr1460.
- H2O + 2 ATP + L-glutamine zwitterion + bicarbonate ⇌ 2 H(+) + carbamoyl phosphate(2-) + 2 ADP + L-glutamate + phosphate in the intracellular. hydrogen-carbonate:L-glutamine amido-ligase (ADP-forming, carbamate-phosphorylating) (EC 6.3.5.5), encoded by C770_GR4Chr1601 or C770_GR4Chr2426 or C770_RS29925.
- H(+) + N-carbamoyl-L-aspartate(2-) + phosphate ⇌ carbamoyl phosphate(2-) + L-aspartate(1-) in the intracellular. carbamoyl-phosphate:L-aspartate carbamoyltransferase (EC 2.1.3.2), encoded by C770_GR4Chr1320.
- H2O + CTP(3-) ⇌ H(+) + diphosphate(3-) + CMP in the intracellular. CTP diphosphohydrolase (diphosphate-forming) (EC 3.6.1.-, 3.6.1.19, 3.6.1.8), encoded by C770_GR4Chr1486.
- H(+) + ATP + dUDP ⇌ dUTP(3-) + ADP in the intracellular. ATP:dUDP phosphotransferase (EC 2.7.4.6), encoded by C770_GR4Chr1174.
- H2O + UDP-D-glucose(2-) ⇌ 2 H(+) + UMP(2-) + alpha-D-glucose 1-phosphate(2-) in the intracellular. UDP-glucose glucophosphohydrolase (EC 3.6.1.45, 3.6.1.8, 3.6.1.9), encoded by C770_GR4Chr1486.
- orotate + succinate(2-) ⇌ (S)-dihydroorotate + fumarate(2-) in the intracellular. (S)-dihydroorotate:fumarate oxidoreductase (EC 1.3.98.1), encoded by C770_GR4Chr0545.
- H2O + (S)-dihydroorotate ⇌ H(+) + N-carbamoyl-L-aspartate(2-) in the intracellular. (S)-dihydroorotate amidohydrolase (EC 3.5.2.3), encoded by C770_GR4Chr0490 or C770_GR4Chr1319.
- orotate + a quinol ⇌ a quinone + (S)-dihydroorotate in the intracellular. (S)-dihydroorotate:quinone oxidoreductase (EC 1.3.5.2), encoded by C770_GR4Chr0545.
- H(+) + NADH(2-) + orotate ⇌ (S)-dihydroorotate + NAD(+) in the intracellular. (S)-dihydroorotate:NAD+ oxidoreductase (EC 1.3.1.14, 1.3.3.2, 1.3.99.11), encoded by C770_GR4Chr0545.
- H2O + 5,6-dihydrouracil ⇌ H(+) + N-carbamoyl-beta-alaninate in the intracellular. 5,6-Dihydrouracil amidohydrolase (EC 3.5.2.2), encoded by C770_GR4Chr2556.
- H(+) + CDP + ATP ⇌ CTP(3-) + ADP in the intracellular. ATP:CDP phosphotransferase (EC 2.7.4.3, 2.7.4.6), encoded by C770_GR4Chr1174.
- CDP + ADP ⇌ ATP + CMP in the intracellular. ATP:CMP phosphotransferase (EC 2.7.4.14, 2.7.4.25, 2.7.4.3), encoded by C770_GR4Chr0263.
- H2O + CMP ⇌ cytidine + phosphate in the intracellular. Cytidine-5'-monophosphate phosphohydrolase (EC 3.1.3.1, 3.1.3.2, 3.1.3.5), encoded by C770_GR4Chr1552 or C770_GR4Chr2929.
- H2O + 5,6-dihydrothymine ⇌ H(+) + 3-ureido-isobutyrate in the intracellular. 5,6-Dihydrothymine amidohydrolase (EC 3.5.2.2), encoded by C770_GR4Chr2556.
- H2O + 2',3'-cyclic UMP ⇌ H(+) + 3'-UMP in the intracellular. 2',3'-Cyclic UMP 3'-nucleotidohydrolase (EC 3.1.4.16), encoded by C770_GR4Chr1663.
- H2O + 2',3'-cyclic CMP ⇌ H(+) + 3'-CMP in the intracellular. 2',3'-Cyclic CMP 3'-nucleotidohydrolase (EC 3.1.4.16), encoded by C770_GR4Chr1663.
- thioredoxin + UDP ⇌ thioredoxin disulfide + H2O + dUDP in the intracellular. 2'-Deoxyuridine 5'-diphosphate:oxidized-thioredoxin 2'-oxidoreductase (EC 1.17.4.1), encoded by C770_GR4Chr1578.
- H(+) + thioredoxin disulfide + NADPH ⇌ thioredoxin + NADP(+) in the intracellular. NADPH:oxidized-thioredoxin oxidoreductase (EC 1.6.4.5, 1.8.1.9), encoded by C770_GR4Chr1592.
- thioredoxin + CDP ⇌ thioredoxin disulfide + H2O + dCDP in the intracellular. 2'-Deoxycytidine diphosphate:oxidized-thioredoxin 2'-oxidoreductase (EC 1.17.4.1), encoded by C770_GR4Chr1578.
- dCDP + ADP ⇌ dCMP(2-) + ATP in the intracellular. ATP:dCMP phosphotransferase (EC 2.7.4.14, 2.7.4.25, 2.7.4.-), encoded by C770_GR4Chr0263.
- H2O + dCMP(2-) ⇌ 2'-deoxycytidine + phosphate in the intracellular. 2'-Deoxycytidine 5'-monophosphate phosphohydrolase (EC 3.1.3.-, 3.1.3.5), encoded by C770_GR4Chr1552 or C770_GR4Chr2929.
- H2O + dCDP ⇌ H(+) + dCMP(2-) + phosphate in the intracellular. dCDP nucleotidohydrolase (EC 3.6.1.12, 3.6.1.15, 3.6.1.19, 3.6.1.6, 3.6.1.9), encoded by C770_GR4Chr0263.

Subsystem: Pyrimidine metabolism